Lactobacillus brevis WK12 (Tjmoutinho/Lactobacillus): Glyoxylate and dicarboxylate metabolism
Organism: Levilactobacillus brevis
6 reactions and 5 genes.
The model file names no subsystems; reactions are grouped by the subsystem or pathway that their identifiers have in BiGG, VMH, KEGG or MetaCyc, so a group may be only a fragment of its pathway.

1. (R)-Glycerate:NAD+ oxidoreductase, EC 1.1.1.60
   NAD + Glycerate ⇌ NADH + H+ + Tartronate semialdehyde  (cytosol)
   Genes: 1580__SBML_DOT1SBML_DOT__peg_._2066 or 1580__SBML_DOT1SBML_DOT__peg_._2066

2. (R)-Glycerate:NADP+ oxidoreductase, EC 1.1.1.60
   NADP + Glycerate ⇌ NADPH + H+ + Tartronate semialdehyde  (cytosol)
   Genes: 1580__SBML_DOT1SBML_DOT__peg_._2066 or 1580__SBML_DOT1SBML_DOT__peg_._2066

3. Glycolate:NADP+ oxidoreductase, EC 1.1.1.26, 1.1.1.79
   NADP + Glycolate ⇌ NADPH + Glyoxalate + H+  (cytosol)
   Genes: 1580__SBML_DOT1SBML_DOT__peg_._1817 and 1580__SBML_DOT1SBML_DOT__peg_._1817

4. Glycolate:NAD+ oxidoreductase, EC 1.1.1.26, 1.1.1.29, 1.1.99.14
   NAD + Glycolate ⇌ NADH + Glyoxalate + H+  (cytosol)
   Genes: (1580__SBML_DOT1SBML_DOT__peg_._1817 and 1580__SBML_DOT1SBML_DOT__peg_._1817) or 1580__SBML_DOT1SBML_DOT__peg_._1817

5. 4-hydroxy-2-oxoglutarate glyoxylate-lyase (pyruvate-forming), EC 4.1.3.16, 4.1.3.42
   4-Hydroxy-2-oxoglutarate ⇌ Pyruvate + Glyoxalate  (cytosol)
   Genes: (1580__SBML_DOT1SBML_DOT__peg_._579 and 1580__SBML_DOT1SBML_DOT__peg_._579) or 1580__SBML_DOT1SBML_DOT__peg_._579

6. hydroxypyruvate carboxy-lyase (glycolaldehyde-forming), EC 4.1.1.40
   H+ + Hydroxypyruvate ⇌ CO2 + Glycolaldehyde  (cytosol)
   Genes: 1580__SBML_DOT1SBML_DOT__peg_._2229 or 1580__SBML_DOT1SBML_DOT__peg_._2230

Genes: 1580__SBML_DOT1SBML_DOT__peg_._2066, 1580__SBML_DOT1SBML_DOT__peg_._1817, 1580__SBML_DOT1SBML_DOT__peg_._579, 1580__SBML_DOT1SBML_DOT__peg_._2229, 1580__SBML_DOT1SBML_DOT__peg_._2230